AGORA2 Salmonella enterica subsp enterica serovar Typhimurium str STm1: Pentose and glucuronate interconversions
Organism: Salmonella enterica subsp enterica serovar Typhimurium str STm1
31 reactions and 54 genes.

- 2-Dehydro-3-deoxy-L-pentonate ⇌ glycolaldehyde + Pyruvate in the cytosol. 2-dehydro-3-deoxy-D-pentonate aldolase, encoded by WP_001198742.1.
- 2-Dehydro-3-deoxy-D-fuconate ⇌ (R)-lactaldehyde + Pyruvate in the cytosol. 2-Dehydro-3-deoxy-D-fuconate glycolaldehyde, encoded by WP_001198742.1.
- H+ + (R)-lactaldehyde + NADH ⇌ (R)-propane-1,2-diol + NAD+ in the cytosol. lacaldehyde reductase (R-propane-1,2-diol forming) (EC 1.1.1.77), encoded by B571_RS39685 or WP_000009249.1 or WP_000013565.1.
- H+ + (R)-lactaldehyde + NADPH ⇌ (R)-propane-1,2-diol + NADP+ in the cytosol. Lacaldehyde reductase (R-propane-1,2-diol forming), NADPH (EC 1.1.1.21), encoded by B571_RS47850.
- D-ribulose 5-phosphate(2-) ⇌ D-Arabinose 5-phosphate in the cytosol. arabinose-5-phosphate isomerase (EC 5.3.1.13), encoded by B571_RS31890 or (B571_RS51280 or B571_RS38090).
- D-Arabinose + ATP ⇌ ADP + D-Arabinose 5-phosphate + H+ in the cytosol. ATP:D-arabinose 5-phosphotransferase, encoded by B571_RS31730.
- D-Altronate → 2-Dehydro-3-deoxy-D-gluconate + H2O in the cytosol. altronate hydrolase (EC 4.2.1.7), encoded by B571_RS35125.
- 2-Dehydro-3-deoxy-D-gluconate + ATP → 2-Dehydro-3-deoxy-D-gluconate 6-phosphate + ADP + H+ in the cytosol. 2-dehydro-3-deoxygluconokinase (EC 2.7.1.178, 2.7.1.45), encoded by B571_RS29260.
- 2-Dehydro-3-deoxy-D-gluconate + NAD+ ⇌ 2,5-Diketo-3-deoxy-D-gluconate + H+ + NADH in the cytosol. 2-deoxy-D-gluconate 3-dehydrogenase, encoded by WP_000602490.1 or B571_RS38095.
- L-arabinose ⇌ L-Ribulose in the cytosol. L-arabinose isomerase (EC 5.3.1.4), encoded by (WP_000151691.1 or B571_RS44135) or (B571_RS47690 or B571_RS38280 or B571_RS32920 or WP_001170627.1 or B571_RS47595).
- 2-Deoxy-D-gluconate + NAD+ ⇌ 3-Dehydro-2-deoxy-D-gluconate + H+ + NADH in the cytosol. 2-deoxy-D-gluconate 3-dehydrogenase, encoded by B571_RS38095 or WP_000602490.1.
- D-ribose ⇌ D-ribulose in the cytosol. D ribose aldose ketose isomerase, encoded by B571_RS45285.
- L-Galactono-1,4-lactone + O2 ⇌ L-ascorbate + Hydrogen peroxide + H+ in the cytosol. L-Galactono-1,4-lactone:oxygen 3-oxidoreductase, encoded by WP_000853952.1.
- D-gluconate + NAD+ ⇌ 5-Dehydro-D-gluconate + H+ + NADH in the cytosol. D-Gluconate:NAD+ 5-oxidoreductase, encoded by WP_000998688.1.
- gamma-D-Galactonolactone + H2O ⇌ D-Galactonate + H+ in the cytosol. D-Galactono-1,4-lactone hydroxyacylhydrolase, encoded by WP_000560527.1.
- ATP + D-Galacturonate ⇌ ADP + D-Galacturonate 1-phosphate in the cytosol. ATP:D-galacturonate 1-phosphotransferase, encoded by WP_000132082.1.
- D-glucuronate ⇌ D-Fructuronate in the cytosol. glucuronate isomerase (D-glucuronate) (EC 5.3.1.12), encoded by B571_RS37505 or WP_000190182.1.
- D-Mannonate + NAD+ ⇌ D-Fructuronate + H+ + NADH in the cytosol. Mannonate oxidoreductase (EC 1.1.1.57), encoded by (B571_RS37510 or WP_001181258.1 or B571_RS37765 or B571_RS46355) or (WP_000437132.1 or WP_000379524.1).
- D-Galacturonate ⇌ D-Tagaturonate in the cytosol. glucuronate isomerase (D-galacturonate) (EC 5.3.1.12), encoded by B571_RS37505 or WP_000190182.1.
- 3-keto-L-gulonate-6-phosphate + H+ → CO2 + L-Xylulose 5-phosphate in the cytosol. 3-keto-L-gulonate 6-phosphate decarboxylase (EC 4.1.1.85), encoded by B571_RS49115.
- L-Ribulose 5-phosphate ⇌ L-Xylulose 5-phosphate in the cytosol. L-ribulose-5-phosphate 3-epimerase (EC 5.1.3.22, 5.-.-.-), encoded by 1218143.3.3543_38.peg or 1218143.3.4468_37.peg.
- D-Mannonate → 2-Dehydro-3-deoxy-D-gluconate + H2O in the cytosol. D-mannonate hydrolyase (EC 4.2.1.8), encoded by B571_RS37515 or WP_000815487.1.
- ATP + D-ribulose 5-phosphate(2-) ⇌ ADP + H+ + D-Ribulose 1,5-bisphosphate in the cytosol. ATP:D-ribulose-5-phosphate 1-phosphotransferase (EC 2.7.1.19), encoded by WP_001738560.1 or B571_RS41635.
- L-Ribulose 5-phosphate ⇌ D-xylulose 5-phosphate(2-) in the cytosol. L-ribulose-phosphate 4-epimerase (EC 5.1.3.4), encoded by WP_000888683.1 or WP_000893169.1 or B571_RS44140.
- ATP + L-xylulose ⇌ ADP + H+ + L-Xylulose 1-phosphate in the cytosol. Rhamnulokinase (EC 2.7.1.5), encoded by WP_000143970.1 or B571_RS33040.
- Undecaprenyl phosphate + UDP-D-galactose(2-) ⇌ alpha-D-Galactosyl-diphosphoundecaprenol + UMP in the cytosol. UDP galactose:undecaprenyl-phosphate galactose phosphotransferase, encoded by WP_000368707.1 or B571_RS47700.
- UDPglucose ⇌ H2O + UDP-4-dehydro-6-deoxy-D-glucose in the cytosol. UDP-glucose 4,6-hydro-lyase (UDP-4-dehydro-6-deoxy-D-glucose-forming), encoded by WP_000815487.1 or B571_RS37515.
- H2O + 2 NAD+ + UDPglucose ⇌ 3 H+ + 2 NADH + UDP-D-glucuronate in the cytosol. UDPglucoseNAD+ oxidoreductase (EC 1.1.1.22), encoded by WP_000704831.1 or B571_RS47710.
- aldehydo-D-xylose ⇌ D-xylulose in the cytosol. xylose isomerase (EC 5.3.1.5), encoded by (WP_001149561.1 or B571_RS29490) or (B571_RS33790 or WP_000790037.1).
- 3-dehydro-L-gulonate + NADP+ ⇌ (4R,5S)-4,5,6-trihydroxy-2,3-dioxohexanoate + H+ + NADPH in the cytosol. 3-Dehydro-L-gulonate:NAD+ 2-oxidoreductase (EC 1.1.1.130), encoded by B571_RS29525 or B571_RS29525.
- (4R,5S)-4,5,6-trihydroxy-2,3-dioxohexanoate + H+ + NADH → 3-dehydro-L-gulonate + NAD+ in the cytosol. 2,3 dioxo-L-gulonate reductase (EC 1.1.1.-), encoded by B571_RS29525 or B571_RS29525.